A KEGG organism pathway
Organism: Amedibacterium intestinale 9CBEGH2 (Prokaryotes > Bacteria > other Bacillota > Amedibacterium)
Genes are placed on KEGG's reference pathway by orthology. The organism may not use every step.

Genes:
* A9CBEGH2_05380: hypothetical protein [K07462; EC 3.1.-.-]
* A9CBEGH2_09020: hypothetical protein [K03111]
* A9CBEGH2_15430: single-stranded DNA-binding protein [K03111]
* recF (A9CBEGH2_19310): DNA replication and repair protein RecF [K03629]
* recO (A9CBEGH2_06180): DNA repair protein RecO [K03584]
* recR (A9CBEGH2_19240): recombination protein RecR [K06187]
* recA (A9CBEGH2_09170): protein RecA [K03553]
* polA (A9CBEGH2_04010): DNA polymerase [K02335; EC 2.7.7.7]
* ruvA (A9CBEGH2_05310): Holliday junction ATP-dependent DNA helicase RuvA [K03550]
* ruvB (A9CBEGH2_05320): Holliday junction ATP-dependent DNA helicase RuvB [K03551; EC 5.6.2.4]
* recG (A9CBEGH2_11320): ATP-dependent DNA helicase RecG [K03655; EC 5.6.2.4]
* A9CBEGH2_18470: ATP-binding protein [K03655; EC 5.6.2.4]
* A9CBEGH2_23800: ATPase AAA [K03655; EC 5.6.2.4]
* recD2 (A9CBEGH2_04380): ATP-dependent RecD-like DNA helicase [K03581; EC 3.1.11.5]
* dnaE (A9CBEGH2_05240): DNA polymerase III subunit alpha [K02337; EC 2.7.7.7]
* polC (A9CBEGH2_12250): DNA polymerase III PolC-type [K03763; EC 2.7.7.7]
* A9CBEGH2_19330: DNA polymerase III subunit beta [K02338; EC 2.7.7.7]
* A9CBEGH2_19260: DNA polymerase III subunit gamma/tau [K02343; EC 2.7.7.7]
* holA (A9CBEGH2_05160): DNA polymerase III subunit delta [K02340; EC 2.7.7.7]
* A9CBEGH2_19070: hypothetical protein [K02341; EC 2.7.7.7]
* A9CBEGH2_05620: hypothetical protein [K02342; EC 2.7.7.7]
* priA (A9CBEGH2_11610): primosomal protein N' [K04066; EC 5.6.2.4]

This pathway is Homologous recombination - Amedibacterium intestinale 9CBEGH2.
KEGG pathway absi03440
Class: Genetic Information Processing > Replication and repair

Homologous recombination (HR) is essential for the accurate repair of DNA double-strand breaks (DSBs), potentially lethal lesions. HR takes place in the late S-G2 phase of the cell cycle and involves the generation of a single-stranded region of DNA, followed by strand invasion, formation of a Holliday junction, DNA synthesis using the intact strand as a template, branch migration and resolution. It is investigated that RecA/Rad51 family proteins play a central role. The breast cancer susceptibility protein Brca2 and the RecQ helicase BLM (Bloom syndrome mutated) are tumor suppressors that maintain genome integrity, at least in part, through HR.
